One subsystem of filtered-Reactions.tbl (DriesClose/Validation-PaRMMoSaHN), a genome-scale metabolic model of an organism or community that the file does not name: 3 reactions and 1 gene.

reaction | equation | compartment | EC | gene rule | PMID
(R)-4'-Phosphopantothenate:L-cysteine ligase | CTP + L-Cysteine + 4-phosphopantothenate -> 2 H+ + PPi + (R)-4'-Phosphopantothenoyl-L-cysteine + CMP | cytosol | 6.3.2.5 | KMAKEL_00765 | -
N-[(R)-4'-Phosphopantothenoyl]-L-cysteine carboxy-lyase | H+ + (R)-4'-Phosphopantothenoyl-L-cysteine -> CO2 + Phosphopantetheine | cytosol | 4.1.1.36 | KMAKEL_00765 | -
(R)-4'-Phosphopantothenate:L-cysteine ligase | ATP + L-Cysteine + 4-phosphopantothenate -> 2 H+ + AMP + PPi + (R)-4'-Phosphopantothenoyl-L-cysteine | cytosol | 6.3.2.5 | KMAKEL_00765 | -

Subsystem: coenzyme A biosynthesis I (prokaryotic)